Xylene degradation in Gluconobacter oxydans (strain 621H)
Subsystem of Path2Models BMID000000140867, a genome-scale metabolic model of Gluconobacter oxydans (strain 621H). It holds 1 reaction and 7 genes.
The model assigns no subsystems; reactions are grouped by the KEGG pathway of their KEGG reaction, so a group may be only a fragment of its pathway. Arrows are two-way because the pipeline did not curate directions.

reaction | equation | compartment | EC | gene rule | PMID
acetaldehyde:NAD+ oxidoreductase (CoA-acetylating) | H(+) + NADH(2-) + acetyl-CoA(4-) <=> CoA + acetaldehyde + NAD(+) | intracellular | 1.2.1.10 | MetaCyc_GHB3_2672_MONOMER or MetaCyc_GHB3_567_MONOMER or MetaCyc_GHB3_583_MONOMER or MetaCyc_GHB3_1710_MONOMER or MetaCyc_GHB3_2016_MONOMER or MetaCyc_GHB3_2108_MONOMER or MetaCyc_GHB3_2374_MONOMER | -